sazorense (SophiaSantos/DesignOptimizationMicrobialCommunities): Peptidoglycan biosynthesis
Organism: an organism or community that the file does not name
3 reactions.
The model file names no subsystems; reactions are grouped by the subsystem or pathway that their identifiers have in BiGG, VMH, KEGG or MetaCyc, so a group may be only a fragment of its pathway.

- di-trans,poly-cis-Undecaprenyl diphosphate + H2O -> di-trans,poly-cis-Undecaprenyl phosphate + Orthophosphate in the cytoplasmic. di-trans,poly-cis-Undecaprenyl diphosphate + H2O => di-trans,poly-cis-Undecaprenyl phosphate + Orthophosphate, no gene assigned.
- Undecaprenyl-diphospho-N-acetylmuramoyl-L-alanyl-D-glutamyl-meso-2,6-diaminopimeloyl-D-alanyl-D-alanine + UMP <-> di-trans,poly-cis-Undecaprenyl phosphate + UDP-N-acetylmuramoyl-L-alanyl-D-glutamyl-6-carboxy-L-lysyl-D-alanyl-D-alanine in the cytoplasmic. UMP + Undecaprenyl-diphospho-N-acetylmuramoyl-L-alanyl-D-glutamyl-meso-2,6-diaminopimeloyl-D-alanyl-D-alanine <=> UDP-N-acetylmuramoyl-L-alanyl-D-glutamyl-6-carboxy-L-lysyl-D-alanyl-D-alanine + di-trans,poly-cis-Undecaprenyl phosphate, no gene assigned.
- UDP-N-acetyl-alpha-D-glucosamine + Undecaprenyl-diphospho-N-acetylmuramoyl-L-alanyl-D-glutamyl-meso-2,6-diaminopimeloyl-D-alanyl-D-alanine <-> UDP + Undecaprenyl-diphospho-N-acetylmuramoyl-(N-acetylglucosamine)-L-alanyl-D-glutamyl-meso-2,6-diaminopimeloyl-D-alanyl-D-alanine in the cytoplasmic. Undecaprenyl-diphospho-N-acetylmuramoyl-L-alanyl-D-glutamyl-meso-2,6-diaminopimeloyl-D-alanyl-D-alanine + UDP-N-acetyl-alpha-D-glucosamine <=> Undecaprenyl-diphospho-N-acetylmuramoyl-(N-acetylglucosamine)-L-alanyl-D-glutamyl-meso-2,6-diaminopimeloyl-D-alanyl-D-alanine + UDP, no gene assigned.